One subsystem of filtered-Reactions.tbl (DriesClose/Validation-PaRMMoSaHN), a genome-scale metabolic model of an organism or community that the file does not name: 19 reactions and 2 genes.

1. Succinyl-CoA:acetyl-CoA C-acyltransferase, EC 2.3.1.9, 2.3.1.16
   CoA + 3-Oxoadipyl-CoA -> Acetyl-CoA + Succinyl-CoA  (cytosol)
   Genes: EGBHEG_13825 or EGBHEG_24725

2. acetyl-CoA:propanoyl-CoA 2-C-acetyltransferase, EC 2.3.1.9, 2.3.1.16
   Acetyl-CoA + Propionyl-CoA <-> CoA + 2-Methylacetoacetyl-CoA  (cytosol)
   Genes: EGBHEG_13825 or EGBHEG_24725

3. butanoyl-CoA:acetyl-CoA C-butanoyltransferase, EC 2.3.1.9, 2.3.1.16
   Acetyl-CoA + Butyryl-CoA <-> CoA + 3-Oxohexanoyl-CoA  (cytosol)
   Genes: EGBHEG_13825 or EGBHEG_24725

4. Octanoyl-CoA:acetyl-CoA C-acyltransferase, EC 2.3.1.9, 2.3.1.16
   Acetyl-CoA + Octanoyl-CoA <-> CoA + 3-Oxodecanoyl-CoA  (cytosol)
   Genes: EGBHEG_13825 or EGBHEG_24725

5. myristoyl-CoA:acetylCoA C-myristoyltransferase, EC 2.3.1.9, 2.3.1.16
   Acetyl-CoA + Myristoyl-CoA <-> CoA + 3-Oxopalmitoyl-CoA  (cytosol)
   Genes: EGBHEG_13825 or EGBHEG_24725

6. Decanoyl-CoA:acetyl-CoA C-acyltransferase, EC 2.3.1.9, 2.3.1.16
   Acetyl-CoA + Decanoyl-CoA <-> CoA + 3-Oxododecanoyl-CoA  (cytosol)
   Genes: EGBHEG_13825 or EGBHEG_24725

7. Hexanoyl-CoA:acetyl-CoA C-acyltransferase, EC 2.3.1.9, 2.3.1.16
   Acetyl-CoA + Hexanoyl-CoA <-> CoA + 3-Oxooctanoyl-CoA  (cytosol)
   Genes: EGBHEG_13825 or EGBHEG_24725

8. rxn03796, EC 2.3.1.9, 2.3.1.16
   CoA + Benzoyl acetyl-CoA <-> H+ + Acetyl-CoA + Benzoyl-CoA  (cytosol)
   Genes: EGBHEG_13825 or EGBHEG_24725

9. Acyl-CoA:acetyl-CoA C-acyltransferase, EC 2.3.1.9, 2.3.1.16
   Acetyl-CoA + Acyl-CoA <-> CoA + 3-Oxoacyl-CoA  (cytosol)
   Genes: EGBHEG_13825 or EGBHEG_24725

10. Lauroyl-CoA:acetyl-CoA C-acyltransferase, EC 2.3.1.9, 2.3.1.16
   Acetyl-CoA + Lauroyl-CoA <-> CoA + 3-Oxotetradecanoyl-CoA  (cytosol)
   Genes: EGBHEG_13825 or EGBHEG_24725

11. rxn07681, EC 2.3.1.9, 2.3.1.16
   Acetyl-CoA + OPC6-CoA <-> CoA + 3-Oxo-OPC8-CoA  (cytosol)
   Genes: EGBHEG_13825 or EGBHEG_24725

12. rxn07685, EC 2.3.1.9, 2.3.1.16
   Acetyl-CoA + OPC4-CoA <-> CoA + 3-Oxo-OPC6-CoA  (cytosol)
   Genes: EGBHEG_13825 or EGBHEG_24725

13. rxn07689, EC 2.3.1.9, 2.3.1.16
   Acetyl-CoA + (+)-7-Isojasmonic acid CoA <-> CoA + 3-Oxo-OPC4-CoA  (cytosol)
   Genes: EGBHEG_13825 or EGBHEG_24725

14. rxn07727, EC 2.3.1.9, 2.3.1.16
   Acetyl-CoA + (4Z,7Z,10Z,13Z,16Z,19Z)-Docosahexaenoyl-CoA <-> CoA + (6Z,9Z,12Z,15Z,18Z,21Z)-3-Oxotetracosahexa-6,9,12,15,18,21-enoyl-CoA  (cytosol)
   Genes: EGBHEG_13825 or EGBHEG_24725

15. rxn07743, EC 2.3.1.9, 2.3.1.16
   Acetyl-CoA + (4Z,7Z,10Z,13Z,16Z)-Docosapentaenoyl-CoA <-> CoA + (6Z,9Z,12Z,15Z,18Z)-3-Oxotetracosapenta-6,9,12,15,18-enoyl-CoA  (cytosol)
   Genes: EGBHEG_13825 or EGBHEG_24725

16. 7-methyl-3-oxo-6-octenoyl-CoA:acetyl-CoA C-acyltransferase, EC 2.3.1.9, 2.3.1.16
   CoA + 7-Methyl-3-oxo-6-octenoyl-CoA <-> Acetyl-CoA + 5-Methylhex-4-enoyl-CoA  (cytosol)
   Genes: EGBHEG_13825 or EGBHEG_24725

17. 3-methylcrotonyl-CoA:acetyl-CoA C-acyltransferase, EC 2.3.1.9, 2.3.1.16
   CoA + 5-Methyl-3-oxo-4-hexenoyl-CoA <-> H+ + Acetyl-CoA + Dimethylacryloyl-CoA  (cytosol)
   Genes: EGBHEG_13825 or EGBHEG_24725

18. acetyl-CoA C-acyltransferase, putative / 3-ketoacyl-CoA thiolase, putative, EC 2.3.1.9, 2.3.1.16
   CoA + 3alpha,7alpha-Dihydroxy-5beta-24-oxocholestanoyl-CoA -> Propionyl-CoA + Chenodeoxyglycocholoyl-CoA  (cytosol)
   Genes: EGBHEG_13825 or EGBHEG_24725

19. 3-ketoacyl-CoA thiolase, EC 2.3.1.9, 2.3.1.16
   CoA + 3-Oxostearoyl-CoA -> H+ + Acetyl-CoA + Palmitoyl-CoA  (cytosol)
   Genes: EGBHEG_13825 or EGBHEG_24725

Genes: EGBHEG_13825, EGBHEG_24725

Subsystem: cholesterol degradation to androstenedione I (cholesterol oxidase)